One subsystem of Path2Models BMID000000142590, a genome-scale metabolic model of Corynebacterium pseudotuberculosis 31: 1 reaction and 1 gene.
The model assigns no subsystems; reactions are grouped by the KEGG pathway of their KEGG reaction, so a group may be only a fragment of its pathway. Arrows are two-way because the pipeline did not curate directions.

reaction | equation | compartment | EC | gene rule | PMID
(3S)-3-hydroxyacyl-CoA hydro-lyase | H2O + 2,3-didehydroadipoyl-CoA ⇌ 3-hydroxyadipyl-CoA | intracellular | 4.2.1.17 | Cp31_0617 | -

Subsystem: Caprolactam degradation